Exchange and demand reactions in Kurthia senegalensis
Subsystem of 1033740.3 (emmamglass/ProbioticsAndWomensHealth), a genome-scale metabolic model of Kurthia senegalensis. It holds 49 reactions.

Boundary reactions, extracellular, both ways: K+; Deoxyadenosine; D-Fructose; Thiamin; Mg; L-Valine; Deoxycytidine; Cl-; Oxaloacetate; Fe2+; Citrate; Phosphate; L-Asparagine; L-Methionine; L-Phenylalanine; Thyminose; Citrulline; Riboflavin; Nicotinamide; BIOT; Mn2+; Na+; Pyridoxol; Co2+; L-Leucine; L-Tryptophan; Tetrathionate; PAN; L-Proline; Ca2+; H+; H2O; Sulfite; methymenaquinol 7; L-Alanine; L-Arginine; L-Aspartate; L-Cysteine; L-Glutamine; L-Glutamate; Glycine; L-Histidine; L-Isoleucine; L-Lysine; L-Serine; L-Threonine; L-Tyrosine; D-Glucose.

Boundary reactions, cytosol, leaves the system: Biomass.